SRR9205619.asm1 (Gibbons-Lab/2021_microbiome_course_data): Alanine and Aspartate Metabolism
Organism: an organism or community that the file does not name
10 reactions and 21 genes.
The model file names no subsystems; reactions are grouped by the subsystem or pathway that their identifiers have in BiGG, VMH, KEGG or MetaCyc, so a group may be only a fragment of its pathway.

- L-Alanine <-> D-Alanine in the cytosol. Alanine racemase (EC 5.1.1.1), encoded by k141_1761_2 or k141_2606_167 or k141_2702_5 or k141_388_42. Rhea 20249, 20250; KEGG R00401; MetaNetX MNXR95693.
- D-Alanine + Flavin adenine dinucleotide oxidized + H2O -> Flavin adenine dinucleotide reduced + Ammonium + Pyruvate in the cytosol. D-Amino acid dehydrogenase (EC 1.4.99.1), encoded by k141_1788_1. MetaNetX MNXR97073.
- 2-Oxoglutarate + L-Alanine <-> L-Glutamate + Pyruvate in the cytosol. L-alanine transaminase (EC 2.6.1.2), encoded by k141_1634_2 or k141_285_69 or k141_294_3. Rhea 19453, 19454; KEGG R00258; MetaNetX MNXR95698.
- 2-Oxoglutarate + L-Aspartate <-> L-Glutamate + Oxaloacetate in the cytosol. Aspartate transaminase (EC 2.6.1.1), encoded by k141_1485_1 or k141_1634_2 or k141_1754_25 or k141_1754_42 or k141_285_69 or k141_294_3 or k141_3190_1. Rhea 21824, 21825; KEGG R00355; MetaNetX MNXR96079.
- L-Asparagine + H2O -> L-Aspartate + Ammonium in the periplasm. L-asparaginase (EC 3.5.1.1, 3.5.1.38, 3.5.5.4), encoded by k141_1703_24 or k141_939_1. Rhea 21016, 21017; KEGG R00485; MetaNetX MNXR96056.
- L-Asparagine + H2O -> L-Aspartate + Ammonium in the cytosol. L-asparaginase (EC 3.5.1.1, 3.5.1.38, 3.5.5.4), encoded by k141_1688_10 or k141_1703_24 or k141_340_1 or k141_939_1. Rhea 21016, 21017; KEGG R00485; MetaNetX MNXR96056.
- L-Aspartate + ATP + L-Glutamine + H2O -> AMP + L-Asparagine + L-Glutamate + H+ + Diphosphate in the cytosol. Asparagine synthase (glutamine-hydrolysing) (EC 6.3.5.4), encoded by k141_1563_38 or k141_1688_10. Rhea 12228, 12229; KEGG R00578; MetaNetX MNXR96059.
- L-Aspartate + ATP + Ammonium -> AMP + L-Asparagine + H+ + Diphosphate in the cytosol. Asparagine synthetase (EC 6.3.1.1, 6.3.5.4), encoded by k141_1563_38 or k141_2414_1 or k141_939_1. Rhea 11372, 11373; KEGG R00483; MetaNetX MNXR96060.
- L-Aspartate + H2O + O2 -> Hydrogen peroxide + Ammonium + Oxaloacetate in the cytosol. L-aspartate oxidase (EC 1.4.3.16, 1.4.3.2), encoded by k141_1330_1. Rhea 19025, 19026; KEGG R00357; MetaNetX MNXR96088.
- L-Aspartate -> Fumarate + Ammonium in the cytosol. L-aspartase (EC 4.3.1.1), encoded by k141_2606_175 or k141_337_3. Rhea 16601, 16602; KEGG R00490; MetaNetX MNXR96099.

Genes: k141_1761_2, k141_2606_167, k141_2702_5, k141_388_42, k141_1634_2, k141_285_69, k141_294_3, k141_1688_10, k141_1703_24, k141_340_1, k141_939_1, k141_1563_38, k141_2414_1, k141_1330_1, k141_2606_175, k141_337_3, k141_1485_1, k141_1754_25, k141_1754_42, k141_3190_1, k141_1788_1